Biosynthesis of nucleotide sugars - Geodermatophilus obscurus
KEGG pathway gob01250
Organism: Geodermatophilus obscurus (Prokaryotes > Bacteria > Actinomycetota > Geodermatophilus)
The steps and any description are KEGG's general ones. This genome's genes are matched to them by orthology.
Class: Pathway map

## UDP-MurNAc biosynthesis, Fru-6P => UDP-MurNAc (module M00995, complete in this genome)
1) D-Fructose 6-phosphate => D-Glucosamine 6-phosphate. L-Glutamine + D-Fructose 6-phosphate <=> L-Glutamate + D-Glucosamine 6-phosphate (R00768, EC 2.6.1.16). Catalysed by glutamine---fructose-6-phosphate transaminase (isomerizing): Gobs_4465.
2) D-Glucosamine 6-phosphate => alpha-D-Glucosamine 1-phosphate. alpha-D-Glucosamine 1-phosphate <=> D-Glucosamine 6-phosphate (R02060, EC 5.4.2.10). Catalysed by phosphoglucosamine mutase: Gobs_4466.
3) alpha-D-Glucosamine 1-phosphate => N-Acetyl-alpha-D-glucosamine 1-phosphate. Acetyl-CoA + alpha-D-Glucosamine 1-phosphate <=> CoA + N-Acetyl-alpha-D-glucosamine 1-phosphate (R05332, EC 2.3.1.157). Catalysed by bifunctional UDP-N-acetylglucosamine pyrophosphorylase / glucosamine-1-phosphate N-acetyltransferase: Gobs_0910.
4) N-Acetyl-alpha-D-glucosamine 1-phosphate => UDP-N-acetyl-alpha-D-glucosamine. UTP + N-Acetyl-alpha-D-glucosamine 1-phosphate <=> Diphosphate + UDP-N-acetyl-alpha-D-glucosamine (R00416, EC 2.7.7.23). Catalysed by bifunctional UDP-N-acetylglucosamine pyrophosphorylase / glucosamine-1-phosphate N-acetyltransferase: Gobs_0910.
5) UDP-N-acetyl-alpha-D-glucosamine => UDP-N-acetyl-3-(1-carboxyvinyl)-D-glucosamine. Phosphoenolpyruvate + UDP-N-acetyl-alpha-D-glucosamine <=> UDP-N-acetyl-3-(1-carboxyvinyl)-D-glucosamine + Orthophosphate (R00660, EC 2.5.1.7). Catalysed by UDP-N-acetylglucosamine 1-carboxyvinyltransferase: Gobs_3103, Gobs_4131.
6) UDP-N-acetyl-3-(1-carboxyvinyl)-D-glucosamine => UDP-N-acetylmuramate. UDP-N-acetylmuramate + NAD+ <=> UDP-N-acetyl-3-(1-carboxyvinyl)-D-glucosamine + NADH + H+ (R03191, EC 1.3.1.98). Catalysed by UDP-N-acetylmuramate dehydrogenase: Gobs_4612. Alternatively: UDP-N-acetylmuramate + NADP+ <=> UDP-N-acetyl-3-(1-carboxyvinyl)-D-glucosamine + NADPH + H+ (R03192, EC 1.3.1.98). Catalysed by UDP-N-acetylmuramate dehydrogenase: Gobs_4612.

## UDP-Glc biosynthesis, Glc => UDP-Glc (module M00549, complete in this genome)
1) alpha-D-Glucose => alpha-D-Glucose 6-phosphate. ATP + alpha-D-Glucose <=> ADP + alpha-D-Glucose 6-phosphate (R01786, EC 2.7.1.2). Catalysed by glucokinase: Gobs_3326. Alternatively: Polyphosphate + alpha-D-Glucose <=> Polyphosphate + alpha-D-Glucose 6-phosphate (R02189, EC 2.7.1.63). Catalysed by polyphosphate glucokinase: Gobs_1865.
2) alpha-D-Glucose 6-phosphate => D-Glucose 1-phosphate. D-Glucose 1-phosphate <=> alpha-D-Glucose 6-phosphate (R00959, EC 5.4.2.2). Catalysed by phosphoglucomutase: Gobs_5043.
3) D-Glucose 1-phosphate => UDP-glucose. UTP + D-Glucose 1-phosphate <=> Diphosphate + UDP-glucose (R00289, EC 2.7.7.9). Catalysed by UTP--glucose-1-phosphate uridylyltransferase: Gobs_0884.

## dTDP-L-Rha biosynthesis, Glc-1P => dTDP-L-Rha (module M00793, complete in this genome)
1) D-Glucose 1-phosphate => dTDP-glucose. dTTP + D-Glucose 1-phosphate <=> Diphosphate + dTDP-glucose (R02328, EC 2.7.7.24). Catalysed by glucose-1-phosphate thymidylyltransferase: Gobs_4306.
2) dTDP-glucose => dTDP-4-oxo-6-deoxy-D-glucose. dTDP-glucose <=> dTDP-4-oxo-6-deoxy-D-glucose + H2O (R06513, EC 4.2.1.46). Catalysed by dTDP-glucose 4,6-dehydratase: Gobs_0464, Gobs_4331.
3) dTDP-4-oxo-6-deoxy-D-glucose <=> dTDP-4-dehydro-beta-L-rhamnose (R06514, EC 5.1.3.13). Catalysed by dTDP-4-dehydrorhamnose 3,5-epimerase: Gobs_0366, Gobs_4174.
4) dTDP-4-dehydro-beta-L-rhamnose => dTDP-L-rhamnose. dTDP-L-rhamnose + NADP+ <=> dTDP-4-dehydro-beta-L-rhamnose + NADPH + H+ (R02777, EC 1.1.1.133). Catalysed by dTDP-4-dehydrorhamnose reductase: Gobs_4330.

## GDP-Man biosynthesis, Fru-6P => GDP-Man (module M01000, complete in this genome)
1) D-Fructose 6-phosphate <=> D-Mannose 6-phosphate. D-Mannose 6-phosphate <=> D-Fructose 6-phosphate (R00772, EC 5.3.1.8). Catalysed by mannose-6-phosphate isomerase: Gobs_4295.
2) D-Mannose 6-phosphate <=> D-Mannose 1-phosphate (R01818, EC 5.4.2.8). Catalysed by phosphomannomutase: Gobs_4298, Gobs_4380.
3) D-Mannose 1-phosphate => GDP-mannose. GTP + D-Mannose 1-phosphate <=> Diphosphate + GDP-mannose (R00885, EC 2.7.7.13). Catalysed by mannose-1-phosphate guanylyltransferase: Gobs_4317.

## UDP-Gal biosynthesis, Gal => UDP-Gal (module M00554, complete in this genome)
1) alpha-D-Galactose => alpha-D-Galactose 1-phosphate. ATP + alpha-D-Galactose <=> ADP + alpha-D-Galactose 1-phosphate (R01092, EC 2.7.1.6). Catalysed by galactokinase: Gobs_4056.
2) alpha-D-Galactose 1-phosphate => UDP-alpha-D-galactose. UDP-glucose + alpha-D-Galactose 1-phosphate <=> D-Glucose 1-phosphate + UDP-alpha-D-galactose (R00955, EC 2.7.7.12). Catalysed by UDPglucose--hexose-1-phosphate uridylyltransferase: Gobs_4057.

## UDP-Galf biosynthesis, UDP-Glc => UDP-Galf (module M01004, complete in this genome)
1) UDP-glucose <=> UDP-alpha-D-galactose (R00291, EC 5.1.3.2). Catalysed by UDP-glucose 4-epimerase: Gobs_0380, Gobs_0431, Gobs_1376, Gobs_4409, Gobs_4587.
2) UDP-alpha-D-galactose <=> UDP-alpha-D-galactofuranose (R00505, EC 5.4.99.9). Catalysed by UDP-galactopyranose mutase: Gobs_4319.

## ADP-LDmanHep biosynthesis, sedoheptulose-7P => ADP-LDmanHep (module M00064, partly present)
1) Sedoheptulose 7-phosphate <=> D-glycero-beta-D-manno-Heptose 7-phosphate (R05645, EC 5.3.1.28). Catalysed by D-sedoheptulose 7-phosphate isomerase: Gobs_0460.
2) D-glycero-beta-D-manno-Heptose 7-phosphate => D-glycero-beta-D-manno-Heptose 1,7-bisphosphate. ATP + D-glycero-beta-D-manno-Heptose 7-phosphate <=> ADP + D-glycero-beta-D-manno-Heptose 1,7-bisphosphate (R05646, EC 2.7.1.167). Catalysed by D-beta-D-heptose 7-phosphate kinase / D-beta-D-heptose 1-phosphate adenosyltransferase: Gobs_0461.
3) D-glycero-beta-D-manno-Heptose 1,7-bisphosphate => D-glycero-beta-D-manno-Heptose 1-phosphate. Reaction R05647. No gene is listed for this step.
4) D-glycero-beta-D-manno-Heptose 1-phosphate => ADP-D-glycero-beta-D-manno-heptose. ATP + D-glycero-beta-D-manno-Heptose 1-phosphate <=> Diphosphate + ADP-D-glycero-beta-D-manno-heptose (R05644, EC 2.7.7.70). Catalysed by D-beta-D-heptose 7-phosphate kinase / D-beta-D-heptose 1-phosphate adenosyltransferase: Gobs_0461.
5) ADP-D-glycero-beta-D-manno-heptose => ADP-L-glycero-beta-D-manno-heptose. Reaction R05176. No gene is listed for this step.

## Further reactions
  UDP-N-acetyl-alpha-D-glucosamine => N-Acetyl-D-mannosamine. UDP-N-acetyl-alpha-D-glucosamine + H2O <=> N-Acetyl-D-mannosamine + UDP (R00414, EC 3.2.1.183). Catalysed by UDP-N-acetylglucosamine 2-epimerase (hydrolysing): Gobs_4333.
  D-Glucose 1-phosphate => CDP-glucose. CTP + D-Glucose 1-phosphate <=> Diphosphate + CDP-glucose (R00956, EC 2.7.7.33). Catalysed by glucose-1-phosphate cytidylyltransferase: Gobs_0369.
  UDP-2-acetamido-3-amino-2,3-dideoxy-alpha-D-glucuronate => UDP-2,3-diacetamido-2,3-dideoxy-alpha-D-glucuronate. Acetyl-CoA + UDP-2-acetamido-3-amino-2,3-dideoxy-alpha-D-glucuronate <=> CoA + UDP-2,3-diacetamido-2,3-dideoxy-alpha-D-glucuronate (R10100, EC 2.3.1.201). Catalysed by UDP-2-acetamido-3-amino-2,3-dideoxy-glucuronate N-acetyltransferase: Gobs_4289.
  Sedoheptulose 7-phosphate <=> D-glycero-alpha-D-manno-Heptose 7-phosphate (R09769, EC 5.3.1.28). Catalysed by D-sedoheptulose 7-phosphate isomerase: Gobs_0460.
  UDP-glucose => UDP-glucuronate. UDP-glucose + H2O + 2 NAD+ <=> UDP-glucuronate + 2 NADH + 2 H+ (R00286, EC 1.1.1.22). Catalysed by UDPglucose 6-dehydrogenase: Gobs_0421, Gobs_0912.
  UDP-N-acetyl-alpha-D-glucosamine <=> UDP-N-acetyl-D-mannosamine (R00420, EC 5.1.3.14). Catalysed by UDP-N-acetylglucosamine 2-epimerase (non-hydrolysing): Gobs_4701.
  D-Glucose 1-phosphate => ADP-glucose. ATP + D-Glucose 1-phosphate <=> Diphosphate + ADP-glucose (R00948, EC 2.7.7.27). Catalysed by glucose-1-phosphate adenylyltransferase: Gobs_1120, Gobs_5004.
  alpha-D-Glucose 6-phosphate <=> D-Fructose 6-phosphate (R13199, EC 5.3.1.9). Catalysed by glucose-6-phosphate isomerase: Gobs_2056, Gobs_2191.
  UDP-L-arabinose <=> UDP-L-arabinofuranose (R09009, EC 5.4.99.9). Catalysed by UDP-galactopyranose mutase: Gobs_4319.
  D-Fructose => D-Fructose 6-phosphate. ATP + D-Fructose <=> ADP + D-Fructose 6-phosphate (R00760, EC 2.7.1.4). Catalysed by fructokinase: Gobs_3928.

## Modules complete in this genome
  UDP-Glc biosynthesis, Glc => UDP-Glc (M00549)
  UDP-Gal biosynthesis, Gal => UDP-Gal (M00554)
  dTDP-L-Rha biosynthesis, Glc-1P => dTDP-L-Rha (M00793)
  UDP-GlcNAc biosynthesis, prokaryotes, Fru-6P => UDP-GlcNAc (M00909)
  UDP-MurNAc biosynthesis, Fru-6P => UDP-MurNAc (M00995)
  UDP-Galf biosynthesis, UDP-Glc => UDP-Galf (M01004)
  GDP-Man biosynthesis, Fru-6P => GDP-Man (M01000)
